Organism: Saccharomyces cerevisiae S288C
Source: YMDB

Reactions of these enzymes among the pathway's metabolites
1. PA(14:0/16:0) + Hydrogen Ion + Cytidine triphosphate => Pyrophosphate + CDP-DG(14:0/16:0); enzyme: Phosphatidate cytidylyltransferase (CDS1), Phosphatidate cytidylyltransferase, mitochondrial (TAM41)
2. CDP-DG(14:0/16:0) + Glycerol 3-phosphate => PGP(14:0/16:0) + Hydrogen Ion + Cytidine monophosphate; enzyme: CDP-diacylglycerol--glycerol-3-phosphate 3-phosphatidyltransferase (PGS1)
3. PGP(14:0/16:0) + Water => Phosphate + PG(14:0/16:0); enzyme: Phosphatidylglycerophosphatase GEP4, mitochondrial (GEP4)
4. PG(14:0/16:0) + CDP-DG(18:0/18:0) => Cytidine monophosphate + Hydrogen Ion + CL(14:0/16:0/18:0/18:0); enzyme: Cardiolipin synthase (CRD1)
5. CL(14:0/16:0/18:0/18:0) => 1-MLCL(0:0/16:0/18:0/18:0); enzyme: Cld1p (N1P9W4)
6. 2-MLCL(16:0/18:0/18:0/0:0) => CL(14:0/16:0/18:0/18:0); enzyme: Taz1p (N1NWI7)

Proteins
Probable 1-acyl-sn-glycerol-3-phosphate acyltransferase (SLC1, YDL052C, P33333); Glycerol-3-phosphate O-acyltransferase 1 (GPT1, YBL011W, P32784); Glycerol-3-phosphate O-acyltransferase 2 (GPT2, YKR067W, P36148); Lysophospholipid acyltransferase (ALE1, YOR175C, Q08548); CDP-diacylglycerol--glycerol-3-phosphate 3-phosphatidyltransferase (PGS1, YCL004W, P25578); Phosphatidate cytidylyltransferase (CDS1, YBR029C, P38221); Cardiolipin synthase (CRD1, YDL142C, Q07560); Lipase 5 (TGL5, YOR081C, Q12043); Lipase 4 (TGL4, YKR089C, P36165); Phosphatidylglycerophosphatase GEP4, mitochondrial (GEP4, YHR100C, P38812); Taz1p (N1NWI7); Cld1p (N1P9W4); Mitochondrial distribution and morphology protein 35 (MDM35, YKL053C-A, O60200); Mitochondrial distribution and morphology protein 10 (MDM10, YAL010C, P18409); Maintenance of mitochondrial morphology protein 1 (MMM1, YLL006W, P41800); Mitochondrial distribution and morphology protein 34 (MDM34, YGL219C, P53083); Phosphatidate cytidylyltransferase, mitochondrial (TAM41, YGR046W, P53230); Protein UPS1, mitochondrial (UPS1, YLR193C, Q05776); Lysophosphatidic acid:oleoyl-CoA acyltransferase 1 (LOA1, YPR139C, Q06508); Mitochondrial distribution and morphology protein 12 (MDM12, YOL009C, Q92328)

Metabolites
Coenzyme A; Glycerol 3-phosphate; Pyrophosphate; LPA(16:0/0:0); Cytidine triphosphate; Palmityl-CoA; Dihydroxyacetone phosphate; Cytidine monophosphate; NADPH; NADP; hexadec-2-enoyl-CoA; palmitoyl-CoA; hydron; water; phosphate; PA(16:0/16:1(9Z)); CL(14:0/16:0/18:0/18:0); 1-MLCL(0:0/16:0/18:0/18:0); 2-MLCL(16:0/18:0/18:0/0:0); CDP-DG(14:0/16:0); CDP-DG(18:0/18:0); PA(14:0/16:0); PGP(14:0/16:0); PG(14:0/16:0); Glycerone phosphate

Pathway: Cardiolipin Biosynthesis CL(14:0/16:0/18:0/18:0) (PW009008)